# Cardiolipin Biosynthesis CL(14:0/20:5(5Z,8Z,11Z,14Z,17Z)/20:4(5Z,8Z,11Z,14Z)/20:5(5Z,8Z,11Z,14Z,17Z)) (SMP0202371)

Organism: Homo sapiens
Category: Metabolic

## Summary
Cardiolipin (CL) is an important component of the inner mitochondrial membrane where it constitutes about 20% of the total lipid composition. It is essential for the optimal function of numerous enzymes that are involved in mitochondrial energy metabolism (Wikipedia). Cardiolipin biosynthesis occurs mainly in the mitochondria, but there also exists an alternative synthesis route for CDP-diacylglycerol that takes place in the endoplasmic reticulum. This second route may supplement this pathway. All membrane-localized enzymes are coloured dark green in the image. First, dihydroxyacetone phosphate (or glycerone phosphate) from glycolysis is used by the cytosolic enzyme glycerol-3-phosphate dehydrogenase [NAD(+)] to synthesize sn-glycerol 3-phosphate. Second, the mitochondrial outer membrane enzyme glycerol-3-phosphate acyltransferase esterifies an acyl-group to the sn-1 position of sn-glycerol 3-phosphate to form 1-acyl-sn-glycerol 3-phosphate (lysophosphatidic acid or LPA). Third, the enzyme 1-acyl-sn-glycerol-3-phosphate acyltransferase converts LPA into phosphatidic acid (PA or 1,2-diacyl-sn-glycerol 3-phosphate) by esterifying an acyl-group to the sn-2 position of the glycerol backbone. PA is then transferred to the inner mitochondrial membrane to continue cardiolipin synthesis. Fourth, magnesium-dependent phosphatidate cytidylyltransferase catalyzes the conversion of PA into CDP-diacylglycerol. Fifth, CDP-diacylglycerol--glycerol-3-phosphate 3-phosphatidyltransferase synthesizes phosphatidylglycerophosphate (PGP). Sixth, phosphatidylglycerophosphatase and protein-tyrosine phosphatase dephosphorylates PGP to form phosphatidylglycerol (PG). Last, cardiolipin synthase catalyzes the synthesis of cardiolipin by transferring a phosphatidyl group from a second CDP-diacylglycerol to PG. It requires a divalent metal cation cofactor.

## Proteins
Glycerol-3-phosphate dehydrogenase [NAD(+)], cytoplasmic (GPD1, P21695); 1-Acyl-sn-glycerol-3-phosphate acyltransferase epsilon (AGPAT5, Q9NUQ2); Phosphatidate cytidylyltransferase 2 (CDS2, O95674); CDP-diacylglycerol--glycerol-3-phosphate 3-phosphatidyltransferase, mitochondrial (PGS1, Q32NB8); Phosphatidylglycerophosphatase and protein-tyrosine phosphatase 1 (PTPMT1, Q8WUK0); Cardiolipin synthase (CRLS1, Q9UJA2); Glycerol-3-phosphate acyltransferase

## Genes in the diagram
GPAM

## Metabolites
CDP-DG(14:0/20:5(5Z,8Z,11Z,14Z,17Z)); CDP-DG(20:4(5Z,8Z,11Z,14Z)/20:5(5Z,8Z,11Z,14Z,17Z)); Coenzyme A; Cytidine monophosphate; Cytidine triphosphate; Dihydroxyacetone phosphate; Eicosapentaenoyl-CoA; Glycerol 3-phosphate; Hydrogen Ion; LysoPA(14:0/0:0); NAD; NADH; PA(14:0/20:5(5Z,8Z,11Z,14Z,17Z)); PG(16:0/16:0); PGP(14:0/20:5(5Z,8Z,11Z,14Z,17Z)); Phosphate; Pyrophosphate; Tetradecanoyl-CoA ; Water

## Reactions among these elements
1. Dihydroxyacetone phosphate + NADH => Glycerol 3-phosphate + NAD; catalyst: Glycerol-3-phosphate dehydrogenase [NAD(+)], cytoplasmic (GPD1)
2. CDP-DG(14:0/20:5(5Z,8Z,11Z,14Z,17Z)) + Glycerol 3-phosphate => PGP(14:0/20:5(5Z,8Z,11Z,14Z,17Z)) + Cytidine monophosphate; catalyst: CDP-diacylglycerol--glycerol-3-phosphate 3-phosphatidyltransferase, mitochondrial
3. Tetradecanoyl-CoA  + Glycerol 3-phosphate => Coenzyme A + LysoPA(14:0/0:0); catalyst: Glycerol-3-phosphate acyltransferase (GPAM), glycerol-3-phosphate acyltransferase
4. LysoPA(14:0/0:0) + Eicosapentaenoyl-CoA => Coenzyme A + PA(14:0/20:5(5Z,8Z,11Z,14Z,17Z)); catalyst: 1-Acyl-sn-glycerol-3-phosphate acyltransferase epsilon

## References
PMID 16678169, PMID 21173190, PMID 22409430, PMID 16460752, PMID 24549054, PMID 7772607, PMID 14702039, PMID 17974005